Path2Models BMID000000140241: Glyoxylate and dicarboxylate metabolism
Organism: Syntrophus aciditrophicus (strain SB)
25 reactions and 49 genes.
The model assigns no subsystems; reactions are grouped by the KEGG pathway of their KEGG reaction, so a group may be only a fragment of its pathway. Arrows are two-way because the pipeline did not curate directions.

1. isocitrate hydro-lyase (cis-aconitate-forming), EC 4.2.1.3
   H2O + cis-aconitate(3-) ⇌ isocitrate(3-)  (intracellular)
   Genes: SYN_01409
   KEGG R01900

2. citrate hydro-lyase (cis-aconitate-forming), EC 4.2.1.3, 4.2.1.4
   H2O + cis-aconitate(3-) ⇌ citrate  (intracellular)
   Genes: SYN_01409 or MetaCyc_GHXT_1948_MONOMER
   KEGG R01325

3. acetyl-CoA:oxaloacetate C-acetyltransferase (thioester-hydrolysing), EC 2.3.3.1, 2.3.3.3, 4.1.3.7
   H2O + acetyl-CoA(4-) + oxaloacetate ⇌ H(+) + CoA + citrate  (intracellular)
   KEGG R00351

4. Acetyl-CoA:acetyl-CoA C-acetyltransferase, EC 2.3.1.16, 2.3.1.9
   CoA + acetoacetyl-CoA(4-) ⇌ 2 acetyl-CoA(4-)  (intracellular)
   Genes: SYN_01681 or SYN_02642
   KEGG R00238

5. acetyl-CoA:glyoxylate C-acetyltransferase (thioester-hydrolysing, carboxymethyl-forming), EC 2.3.3.9, 4.1.3.2
   H2O + acetyl-CoA(4-) + glyoxylate ⇌ H(+) + CoA + (S)-malate  (intracellular)
   KEGG R00472

6. (S)-malate:NAD+ oxidoreductase, EC 1.1.1.299, 1.1.1.37, 1.1.1.38
   H(+) + NADH(2-) + oxaloacetate ⇌ NAD(+) + (S)-malate  (intracellular)
   KEGG R00342

7. D-Glycerate:NAD+ 2-oxidoreductase, EC 1.1.1.26, 1.1.1.29, 1.1.1.79, 1.1.1.81
   H(+) + NADH(2-) + 3-hydroxypyruvate ⇌ D-glycerate + NAD(+)  (intracellular)
   Genes: SYN_00869 or MetaCyc_GHXT_2854_MONOMER
   KEGG R01388

8. D-Glycerate:NADP+ 2-oxidoreductase, EC 1.1.1.79, 1.1.1.81, 1.1.1.92
   H(+) + 3-hydroxypyruvate + NADPH ⇌ D-glycerate + NADP(+)  (intracellular)
   Genes: SYN_00869
   KEGG R01392

9. glycolate:NADP+ oxidoreductase, EC 1.1.1.26, 1.1.1.79
   H(+) + NADPH + glyoxylate ⇌ glycolate + NADP(+)  (intracellular)
   Genes: SYN_01167
   KEGG R00465

10. Glycolate:oxygen 2-oxidoreductase, EC 1.1.3.-, 1.1.3.15
   hydrogen peroxide + glyoxylate ⇌ glycolate + dioxygen  (intracellular)
   Genes: SYN_01167
   KEGG R00475

11. 2-Phosphoglycolate phosphohydrolase, EC 3.1.3.18
   H2O + 2-phosphonatoglycolate(3-) ⇌ glycolate + phosphate  (intracellular)
   Genes: SYN_00311 or SYN_00933 or SYN_02775
   KEGG R01334

12. Glycolate:NAD+ oxidoreductase, EC 1.1.1.26, 1.1.1.29, 1.1.1.79
   H(+) + NADH(2-) + glyoxylate ⇌ glycolate + NAD(+)  (intracellular)
   Genes: SYN_01167
   KEGG R00717

13. glycolate:acceptor 2-oxidoreductase, EC 1.1.99.14
   AH2 + glyoxylate ⇌ glycolate + an oxidized electron acceptor  (intracellular)
   Genes: SYN_01167
   KEGG R00476

14. Formate:NAD+ oxidoreductase, EC 1.2.1.2
   formate + NAD(+) ⇌ NADH(2-) + CO(2)  (intracellular)
   Genes: SYN_00602 or SYN_00603 or SYN_00604 or SYN_00605 or SYN_00629 or SYN_00632 or SYN_00634 or SYN_00635 or SYN_02138 or MetaCyc_GHXT_144_MONOMER or MetaCyc_GHXT_145_MONOMER or MetaCyc_GHXT_1104_MONOMER or MetaCyc_GHXT_1105_MONOMER or MetaCyc_GHXT_3055_MONOMER or MetaCyc_GHXT_3056_MONOMER
   KEGG R00519

15. glycine synthase, EC 1.4.4.2, 1.8.1.4, 2.1.2.10
   glycine + (6S)-5,6,7,8-tetrahydrofolate + NAD(+) ⇌ NADH(2-) + CO(2) + NH4(+) + (6R)-5,10-methylenetetrahydrofolate  (intracellular)
   Genes: SYN_01768 or MetaCyc_GHXT_2707_MONOMER
   KEGG R01221

16. Formate:ferricytochrome-b1 oxidoreductase, EC 1.2.2.1
   H(+) + CO(2) + ferrocytochrome b1 ⇌ formate + ferricytochrome b1  (intracellular)
   Genes: MetaCyc_GHXT_144_MONOMER or MetaCyc_GHXT_145_MONOMER or MetaCyc_GHXT_1104_MONOMER or MetaCyc_GHXT_1105_MONOMER or MetaCyc_GHXT_3055_MONOMER or MetaCyc_GHXT_3056_MONOMER or MetaCyc_GHXT_147_MONOMER or MetaCyc_GHXT_148_MONOMER or MetaCyc_GHXT_149_MONOMER or MetaCyc_GHXT_150_MONOMER or MetaCyc_GHXT_2414_MONOMER or MetaCyc_GHXT_2415_MONOMER or MetaCyc_GHXT_2416_MONOMER or MetaCyc_GHXT_2417_MONOMER
   KEGG R03146

17. 10-Formyltetrahydrofolate amidohydrolase, EC 3.5.1.10
   H2O + 10-formyltetrahydrofolate(2-) ⇌ H(+) + formate + (6S)-5,6,7,8-tetrahydrofolate  (intracellular)
   Genes: MetaCyc_GHXT_1662_MONOMER
   KEGG R00944

18. 5,10-Methylenetetrahydrofolate:glycine hydroxymethyltransferase, EC 2.1.2.1
   (6R)-5,10-methylenetetrahydrofolate + H2O + glycine ⇌ L-serine + (6S)-5,6,7,8-tetrahydrofolate  (intracellular)
   Genes: SYN_02367 or MetaCyc_GHXT_189_MONOMER
   KEGG R00945

19. L-Serine:glyoxylate aminotransferase, EC 2.6.1.45
   L-serine + glyoxylate ⇌ glycine + 3-hydroxypyruvate  (intracellular)
   Genes: SYN_02367
   KEGG R00588

20. L-Glutamate:ammonia ligase (ADP-forming), EC 6.3.1.2
   H(+) + L-glutamine zwitterion + ADP + phosphate ⇌ NH4(+) + ATP + L-glutamate  (intracellular)
   Genes: SYN_01613 or SYN_01628 or MetaCyc_GHXT_3100_MONOMER or MetaCyc_GHXT_3114_MONOMER
   KEGG R00253

21. hydrogen-peroxide:hydrogen-peroxide oxidoreductase, EC 1.11.1.21, 1.11.1.6
   2 H2O + dioxygen ⇌ 2 hydrogen peroxide  (intracellular)
   Genes: SYN_02396 or MetaCyc_GHXT_2930_MONOMER
   KEGG R00009

22. Methylmalonyl-CoA epimerase, EC 5.1.99.1
   (R)-methylmalonyl-CoA(5-) ⇌ (S)-methylmalonyl-CoA(5-)  (intracellular)
   Genes: SYN_00683 or SYN_01971 or SYN_02418
   KEGG R02765

23. Propanoyl-CoA:carbon-dioxide ligase (ADP-forming), EC 6.4.1.3
   H(+) + (S)-methylmalonyl-CoA(5-) + ADP + phosphate ⇌ ATP + bicarbonate + propionyl-CoA(4-)  (intracellular)
   Genes: SYN_01398
   KEGG R01859

24. (3R)-3-Hydroxybutanoyl-CoA hydro-lyase, EC 1.1.1.36, 4.2.1.55
   H2O + crotonoyl-CoA(4-) ⇌ (R)-3-hydroxybutanoyl-CoA(4-)  (intracellular)
   Genes: SYN_01309
   KEGG R03027

25. (2S)-ethylmalonyl-CoA epimerase, EC 5.1.99.1
   (2S)-ethylmalonyl-CoA ⇌ (S)-ethylmalonyl-CoA  (intracellular)
   Genes: SYN_00683 or SYN_01971 or SYN_02418
   KEGG R09979

Genes: SYN_01409, MetaCyc_GHXT_1948_MONOMER, SYN_01681, SYN_02642, SYN_01613, SYN_01628, MetaCyc_GHXT_3100_MONOMER, MetaCyc_GHXT_3114_MONOMER, SYN_02367, MetaCyc_GHXT_189_MONOMER, SYN_00869, MetaCyc_GHXT_2854_MONOMER, SYN_00683, SYN_01971, SYN_02418, SYN_01398, SYN_01167, SYN_00602, SYN_00603, SYN_00604, SYN_00605, SYN_00629, SYN_00632, SYN_00634, SYN_00635, SYN_02138, MetaCyc_GHXT_144_MONOMER, MetaCyc_GHXT_145_MONOMER, MetaCyc_GHXT_1104_MONOMER, MetaCyc_GHXT_1105_MONOMER, MetaCyc_GHXT_3055_MONOMER, MetaCyc_GHXT_3056_MONOMER, SYN_00311, SYN_00933, SYN_02775, SYN_01309, SYN_01768, MetaCyc_GHXT_2707_MONOMER, SYN_02396, MetaCyc_GHXT_2930_MONOMER, MetaCyc_GHXT_1662_MONOMER, MetaCyc_GHXT_147_MONOMER, MetaCyc_GHXT_148_MONOMER, MetaCyc_GHXT_149_MONOMER, MetaCyc_GHXT_150_MONOMER, MetaCyc_GHXT_2414_MONOMER, MetaCyc_GHXT_2415_MONOMER, MetaCyc_GHXT_2416_MONOMER, MetaCyc_GHXT_2417_MONOMER